lane122s000605_bin.3.p (franciscozorrilla/soil_auxo): Aromatic Compounds Degradation, B Ketoadipate pathway
Organism: an organism or community that the file does not name
7 reactions and 5 genes.
The model file names no subsystems; reactions are grouped by the subsystem or pathway that their identifiers have in BiGG, VMH, KEGG or MetaCyc, so a group may be only a fragment of its pathway.

1. Benzoate 1,2-dioxygenase, EC 1.14.12.10
   Benzoate + H+ + Nicotinamide adenine dinucleotide - reduced + O2 → Cis-1,2-Dihydroxycyclohexa-3,5-diene-1-carboxylate + Nicotinamide adenine dinucleotide  (cytosol)
   Genes: NODE_2102_length_664_cov_0_793867_2 and NODE_73_length_7179_cov_1_518164_6

2. 1,2-dihydrodihydroxybenzoate dehydrogenase, EC 1.3.1.25
   Cis-1,2-Dihydroxycyclohexa-3,5-diene-1-carboxylate + Nicotinamide adenine dinucleotide → Catechol + CO2 + Nicotinamide adenine dinucleotide - reduced  (cytosol)

3. Catechol 1,2-dioxygenase;, EC 1.13.11.1
   Catechol + O2 → Cis,cis-Muconate + 2 H+  (cytosol)
   Genes: NODE_415_length_3860_cov_2_155168_5

4. Muconate cycloisomerase, EC 5.5.1.1
   Cis,cis-Muconate + H+ ⇌ Mucolactone  (cytosol)

5. Mucolactone isomerase, EC 5.3.3.4
   Mucolactone ⇌ 5-Oxo-4,5-dihydrofuran-2-acetate  (cytosol)

6. 3-oxoadipate enol-lactone hydrolase, EC 3.1.1.24
   5-Oxo-4,5-dihydrofuran-2-acetate + H2O → 3-Oxoadipate + H+  (cytosol)
   Genes: NODE_428_length_3792_cov_1_276447_1

7. 3-oxoadipate CoA-transferase, EC 2.8.3.6
   3-Oxoadipate + Succinyl-CoA → 3-Oxoadipyl-CoA + Succinate  (cytosol)
   Genes: NODE_358_length_4146_cov_1_698697_4